Phenylalanine metabolism in Ruminococcus sp. CAG:330 (metagenomic species pangenome msp_0282)
Subsystem of Gut microbiome atlas model msp_0282, a genome-scale metabolic model of Ruminococcus sp. CAG:330 (metagenomic species pangenome msp_0282). It holds 4 reactions.
The model file names no subsystems; reactions are grouped by the subsystem or pathway that their identifiers have in BiGG, VMH, KEGG or MetaCyc, so a group may be only a fragment of its pathway.

reaction | equation | compartment | EC | gene rule | PMID
rxn00171: acetaldehyde:NAD+ oxidoreductase (CoA-acetylating) | NAD + CoA + Acetaldehyde -> NADH + Acetyl-CoA + H+ | cytosol | 1.2.1.10 | - | -
rxn00493: L-Phenylalanine:2-oxoglutarate aminotransferase | 2-Oxoglutarate + L-Phenylalanine <-> L-Glutamate + Phenylpyruvate | cytosol | 2.6.1.1, 2.6.1.1, 2.6.1.9, 2.6.1.5, 2.6.1.57, 2.6.1.58, 2.6.1.9 | - | -
rxn00540: 4-hydroxy-2-oxopentanoate pyruvate-lyase | Pyruvate + Acetaldehyde <-> 4-Hydroxy-2-oxovalerate | cytosol | 4.1.3.39 | - | -
rxn01842: Phenylacetate:CoA ligase | ATP + CoA + PACT -> PPi + AMP + Phenylacetyl-CoA | cytosol | 6.2.1.30 | - | -